AGORA2 Paenisporosarcina sp HGH0030: genome-scale metabolic model of Paenisporosarcina sp HGH0030 (version 2.01)
AGORA2 reconstructs the metabolism of human-associated microbes: drafts from KBase/ModelSEED refined with the DEMETER pipeline (Heinken et al. 2023, PMID 36658342).

The model has 1219 reactions, 1095 metabolites and 755 genes. Metabolites by compartment: cytoplasm 975, extracellular 120.
Reactions are grouped by the subsystem they have in other AGORA2 strains.

Subsystems (reactions, genes):
- Glycerophospholipid metabolism: 174, 27
- Fatty acid synthesis: 144, 26
- Exchange/demand reaction: 131, 110
- Transport, extracellular: 128, 116
- Nucleotide interconversion: 53, 29
- Cell wall biosynthesis: 38, 22
- Methionine and cysteine metabolism: 26, 22
- Glycolysis/gluconeogenesis: 23, 24
- Pyrimidine synthesis: 23, 18
- Arginine and proline metabolism: 22, 18
- Citric acid cycle: 21, 18
- Folate metabolism: 21, 18
- Valine, leucine, and isoleucine metabolism: 20, 30
- Pentose phosphate pathway: 19, 16
- Peptide metabolism: 18, 3
- Ubiquinone and other terpenoid-quinone biosynthesis: 18, 6
- Histidine metabolism: 16, 18
- Vitamin B12 metabolism: 15, 7
- Glycine, serine, alanine, and threonine metabolism: 15, 18
- NAD metabolism: 14, 12
- Terpenoid backbone biosynthesis: 14, 9
- Starch and sucrose metabolism: 13, 5
- Tryptophan metabolism: 12, 15
- Vitamin B2 metabolism: 12, 15
- Phenylalanine metabolism: 12, 11
- Purine synthesis: 11, 12
- Tyrosine metabolism: 10, 11
- CoA synthesis: 10, 8
- Respiration: 10, 18
- Heme synthesis: 10, 10
- Pyrimidine catabolism: 10, 7
- Pyruvate metabolism: 9, 14
- Alanine and aspartate metabolism: 9, 9
- Thiamine metabolism: 9, 14
- Purine catabolism: 8, 8
- Fatty acid oxidation: 8, 10
- Glutamate metabolism: 8, 9
- Aminosugar metabolism: 7, 10
- Propanoate metabolism: 6, 12
- Lysine metabolism: 6, 5
- Butanoate metabolism: 5, 11
- Urea cycle: 5, 4
- Drug metabolism: 5, 3
- Vitamin B6 metabolism: 5, 5
- Glyoxylate and dicarboxylate metabolism: 5, 6
- Glutathione metabolism: 4, 4
- Beta-alanine metabolism: 4, 4
- Nucleotide salvage pathway: 4, 4
- Biotin metabolism: 4, 6
- Cholesterol metabolism: 4, 4
- Inositol phosphate metabolism: 4, 2
- Unassigned: 4, 2
- Others: 3, 3
- Tetrahydrobiopterin metabolism: 3, 2
- ROS detoxification: 3, 8
- Aminobenzoate degradation: 2, 4
- Pentose and glucuronate interconversions: 2, 3
- Fructose and mannose metabolism: 2, 2
- Galactose metabolism: 2, 6
- tRNA Charging: 2, 2
- Lipopolysaccharide biosynthesis: 2, 2
- Nitrogen metabolism: 2, 1
- Benzoate degradation: 1, 1
- Carbon fixation pathways in prokaryotes: 1, 6
- Miscellaneous: 1, 1
- Biosynthesis of siderophore group nonribosomal peptides: 1, 2
- Squalene and cholesterol synthesis: 1, 1
- Oxidative phosphorylation: 1, 2
- Lipoate metabolism: 1, 1
- Plant polysaccharide degradation: 1, 1
- Sulfur metabolism: 1, 7
- Reactions with no subsystem: 1, 0